ecMouseGEM_batch (ecModels, model): Transport reactions (part 30 of 34)
Organism: an organism that the file does not name
8332 reactions and 580 genes.

7545. Transport of Dodecenoyl Carnitine (reversible)
   Dodecenoyl Carnitine [cytosol] -> Dodecenoyl Carnitine [extracellular]

7546. Transport of Decadienoyl Carnitine
   Decadienoyl Carnitine [extracellular] -> Decadienoyl Carnitine [cytosol]

7547. Transport of Decadienoyl Carnitine (reversible)
   Decadienoyl Carnitine [cytosol] -> Decadienoyl Carnitine [extracellular]

7548. Transport of Isovaleryl Carnitine
   Isovaleryl Carnitine [extracellular] -> Isovaleryl Carnitine [cytosol]

7549. Transport of Isovaleryl Carnitine (reversible)
   Isovaleryl Carnitine [cytosol] -> Isovaleryl Carnitine [extracellular]

7550. Transport of Tetradecadienoyl Carnitine
   Tetradecadienoyl Carnitine [extracellular] -> Tetradecadienoyl Carnitine [cytosol]

7551. Transport of Tetradecadienoyl Carnitine (reversible)
   Tetradecadienoyl Carnitine [cytosol] -> Tetradecadienoyl Carnitine [extracellular]

7552. Transport of Tetradecenoyl Carnitine
   Tetradecenoyl Carnitine [extracellular] -> Tetradecenoyl Carnitine [cytosol]

7553. Transport of Tetradecenoyl Carnitine (reversible)
   Tetradecenoyl Carnitine [cytosol] -> Tetradecenoyl Carnitine [extracellular]

7554. Transport of Hexanoate (N-C6:0), Mitochondrial
   Hexanoate (N-C6:0) [mitochondria] -> Hexanoate (N-C6:0) [cytosol]

7555. Transport of Hexanoate (N-C6:0), Extracellular
   Hexanoate (N-C6:0) [cytosol] -> Hexanoate (N-C6:0) [extracellular]

7556. Transport of Hexanoate (N-C6:0), Extracellular (reversible)
   Hexanoate (N-C6:0) [extracellular] -> Hexanoate (N-C6:0) [cytosol]

7557. Transport of Hexanoate (N-C6:0), Mitochondrial (reversible)
   Hexanoate (N-C6:0) [cytosol] -> Hexanoate (N-C6:0) [mitochondria]

7558. Transport of Hexanoate (N-C6:0), Peroxisome (reversible)
   Hexanoate (N-C6:0) [cytosol] -> Hexanoate (N-C6:0) [peroxisome]

7559. Transport of Hexanoate (N-C6:0), Peroxisome
   Hexanoate (N-C6:0) [peroxisome] -> Hexanoate (N-C6:0) [cytosol]

7560. Extracellular Transport of gncore  1
   glcnac-alpha-1,4-core 1 [cytosol] -> glcnac-alpha-1,4-core 1 [extracellular]

7561. Extracellular Transport of gncore  1 (reversible)
   glcnac-alpha-1,4-core 1 [extracellular] -> glcnac-alpha-1,4-core 1 [cytosol]

7562. Transport of gncore  1, Golgi Apparatus (reversible)
   glcnac-alpha-1,4-core 1 [cytosol] -> glcnac-alpha-1,4-core 1 [Golgi apparatus]

7563. Transport of gncore  1, Golgi Apparatus
   glcnac-alpha-1,4-core 1 [Golgi apparatus] -> glcnac-alpha-1,4-core 1 [cytosol]

7564. Transport of Homocystine
   L-Homocystine [cytosol] -> L-Homocystine [extracellular]

7565. Transport of Homocystine (reversible)
   L-Homocystine [extracellular] -> L-Homocystine [cytosol]

7566. Homocysteine Transport, Extracellular
   homocysteine [extracellular] -> homocysteine [cytosol]

7567. Homocysteine Transport, Extracellular (reversible)
   homocysteine [cytosol] -> homocysteine [extracellular]

7568. Galactosamine Import
   D-Galactosamine [extracellular] -> D-Galactosamine [cytosol]

7569. Galactosamine Import (reversible)
   D-Galactosamine [cytosol] -> D-Galactosamine [extracellular]

7570. Menaquinone Secretion/ Uptake (Menaquinone 10)
   Menaquinone-10 [cytosol] -> Menaquinone-10 [extracellular]

7571. Menaquinone Secretion/ Uptake (Menaquinone 10) (reversible)
   Menaquinone-10 [extracellular] -> Menaquinone-10 [cytosol]

7572. Menaquinone Secretion/ Uptake (Menaquinone 11)
   Menaquinone-11 [cytosol] -> Menaquinone-11 [extracellular]

7573. Menaquinone Secretion/ Uptake (Menaquinone 11) (reversible)
   Menaquinone-11 [extracellular] -> Menaquinone-11 [cytosol]

7574. Menaquinone Secretion/ Uptake (Menaquinone 7)
   Menaquinone-7 [cytosol] -> Menaquinone-7 [extracellular]

7575. Menaquinone Secretion/ Uptake (Menaquinone 7) (reversible)
   Menaquinone-7 [extracellular] -> Menaquinone-7 [cytosol]

7576. Menaquinone Secretion/ Uptake (Menaquinone 9)
   Menaquinone-9 [cytosol] -> Menaquinone-9 [extracellular]

7577. Menaquinone Secretion/ Uptake (Menaquinone 9) (reversible)
   Menaquinone-9 [extracellular] -> Menaquinone-9 [cytosol]

7578. De-Fuc Form of Pa6 (W/O Peptide Linkage) Transport, Lysosome to Extracellular
   de-Fuc form of PA6 (wo peptide linkage) [extracellular] -> de-Fuc form of PA6 (wo peptide linkage) [cytosol]

7579. De-Fuc Form of Pa6 (W/O Peptide Linkage) Transport, Lysosome to Extracellular (reversible)
   de-Fuc form of PA6 (wo peptide linkage) [cytosol] -> de-Fuc form of PA6 (wo peptide linkage) [extracellular]

7580. Lipoamide Transport, EC 3.1.1.23
   H+ [extracellular] + lipoamide [extracellular] -> H+ [cytosol] + lipoamide [cytosol]

7581. Transport of Lipoamide, Mitochondrial
   lipoamide [cytosol] + H+ [inner mitochondria] -> H+ [mitochondria] + lipoamide [mitochondria]

7582. Lipoamide Transport (reversible), EC 3.1.1.23
   H+ [cytosol] + lipoamide [cytosol] -> H+ [extracellular] + lipoamide [extracellular]

7583. Transport of Phosphatidyl Glycerol Phosphate, Mitochondrial, EC 6.2.1.2
   PGP-CL pool [mitochondria] -> PGP-CL pool [cytosol]

7584. Transport of Phosphatidyl Glycerol Phosphate, Mitochondrial (reversible), EC 6.2.1.2
   PGP-CL pool [cytosol] -> PGP-CL pool [mitochondria]

7585. Transport of O-Methylhippurate, Extracellular
   O-methylhippurate [cytosol] -> O-methylhippurate [extracellular]

7586. Transport of O-Methylhippurate, Extracellular (reversible)
   O-methylhippurate [extracellular] -> O-methylhippurate [cytosol]

7587. Transport of Phosphorylase-Limit Dextrin
   glycogenin G4G4 [cytosol] -> glycogenin G4G4 [extracellular]

7588. Transport of Phosphorylase-Limit Dextrin (reversible)
   glycogenin G4G4 [extracellular] -> glycogenin G4G4 [cytosol]

7589. Transport of 5Beta-Cholestane-3Alpha, 7Alpha, 26-Triol, Sodium Symport
   5beta-cholestane-3alpha,7alpha,26-triol [cytosol] + Na+ [cytosol] -> Na+ [extracellular] + 5beta-cholestane-3alpha,7alpha,26-triol [extracellular]
   Genes: Slc10a1

7590. Transport of 5Beta-Cholestane-3Alpha, 7Alpha, 26-Triol, Sodium Symport (reversible)
   Na+ [extracellular] + 5beta-cholestane-3alpha,7alpha,26-triol [extracellular] -> 5beta-cholestane-3alpha,7alpha,26-triol [cytosol] + Na+ [cytosol]
   Genes: Slc10a1

7591. Transport of 5Beta-Cholestane-3Alpha, 7Alpha, 26-Triol, Active Transport (arm)
   5beta-cholestane-3alpha,7alpha,26-triol + ATP + H2O -> pmet_MA-R11380  (cytosol)
   Genes: Abcb11 or Abcc3

7592. Transport of 5Beta-Cholestane-3Alpha, 7Alpha, 26-Triol, Active Transport (No1)
   5.2214e-06 prot_Q9QY30 [cytosol] + pmet_MA-R11380 [cytosol] -> ADP [cytosol] + H+ [cytosol] + Pi [cytosol] + 5beta-cholestane-3alpha,7alpha,26-triol [extracellular]
   Genes: Abcb11

7593. Transport of 5Beta-Cholestane-3Alpha, 7Alpha, 26-Triol, Active Transport (No2)
   5.2214e-06 prot_B2RX12 [cytosol] + pmet_MA-R11380 [cytosol] -> ADP [cytosol] + H+ [cytosol] + Pi [cytosol] + 5beta-cholestane-3alpha,7alpha,26-triol [extracellular]
   Genes: Abcc3

7594. Transport of 7-Ketolithocholate, Sodium Symport
   Na+ [cytosol] + 7-Ketolithocholate [cytosol] -> Na+ [extracellular] + 7-Ketolithocholate [extracellular]
   Genes: Slc10a1

7595. Transport of 7-Ketolithocholate, Sodium Symport (reversible)
   Na+ [extracellular] + 7-Ketolithocholate [extracellular] -> Na+ [cytosol] + 7-Ketolithocholate [cytosol]
   Genes: Slc10a1

7596. Transport of 7-Ketolithocholate, Active Transport (arm)
   ATP + H2O + 7-Ketolithocholate -> pmet_MA-R11388  (cytosol)
   Genes: Abcb11 or Abcc3

7597. Transport of 7-Ketolithocholate, Active Transport (No1)
   5.2214e-06 prot_Q9QY30 [cytosol] + pmet_MA-R11388 [cytosol] -> ADP [cytosol] + H+ [cytosol] + Pi [cytosol] + 7-Ketolithocholate [extracellular]
   Genes: Abcb11

7598. Transport of 7-Ketolithocholate, Active Transport (No2)
   5.2214e-06 prot_B2RX12 [cytosol] + pmet_MA-R11388 [cytosol] -> ADP [cytosol] + H+ [cytosol] + Pi [cytosol] + 7-Ketolithocholate [extracellular]
   Genes: Abcc3

7599. Menaquinone Secretion/ Uptake (Menaquinone 8)
   Menaquinone-8 [cytosol] -> Menaquinone-8 [extracellular]

7600. Menaquinone Secretion/ Uptake (Menaquinone 8) (reversible)
   Menaquinone-8 [extracellular] -> Menaquinone-8 [cytosol]

7601. Transport of Phenylpyruvate via Proton Symport
   H+ [extracellular] + phenylpyruvate [extracellular] -> H+ [cytosol] + phenylpyruvate [cytosol]
   Genes: Slc16a1 or Slc16a3 or Slc16a7

7602. Transport of Phenylpyruvate via Proton Symport (reversible)
   H+ [cytosol] + phenylpyruvate [cytosol] -> H+ [extracellular] + phenylpyruvate [extracellular]
   Genes: Slc16a1 or Slc16a3 or Slc16a7

7603. Transport of Phenylpyruvate via Proton Symport, Mitochondrial (reversible)
   H+ [cytosol] + phenylpyruvate [cytosol] -> H+ [mitochondria] + phenylpyruvate [mitochondria]
   Genes: Mpc1 and Mpc2

7604. Transport of Phenylpyruvate via Proton Symport, Mitochondrial
   H+ [mitochondria] + phenylpyruvate [mitochondria] -> H+ [cytosol] + phenylpyruvate [cytosol]
   Genes: Mpc1 and Mpc2

7605. Transport of 2-Hydroxy-3-Methyl-Valerate
   2-Hydroxy-3-Methyl-Valerate [cytosol] -> 2-Hydroxy-3-Methyl-Valerate [extracellular]

7606. Transport of 2-Hydroxy-3-Methyl-Valerate (reversible)
   2-Hydroxy-3-Methyl-Valerate [extracellular] -> 2-Hydroxy-3-Methyl-Valerate [cytosol]

7607. Transport of 2-Hydroxy-Isovalerate
   2-Hydroxy-Isovalerate [cytosol] -> 2-Hydroxy-Isovalerate [extracellular]

7608. Transport of 2-Hydroxy-Isovalerate (reversible)
   2-Hydroxy-Isovalerate [extracellular] -> 2-Hydroxy-Isovalerate [cytosol]

7609. Transport of 1-Palmitoylglycerophosphoinositol
   1-Palmitoylglycerophosphoinositol [cytosol] -> 1-Palmitoylglycerophosphoinositol [extracellular]

7610. Transport of 1-Palmitoylglycerophosphoinositol, Vescicular
   1-Palmitoylglycerophosphoinositol [extracellular] -> 1-Palmitoylglycerophosphoinositol [cytosol]

7611. Transport of 1-Arachidonoylglycerophosphoinositol
   1-Arachidonoylglycerophosphoinositol [cytosol] -> 1-Arachidonoylglycerophosphoinositol [extracellular]

7612. Transport of 1-Arachidonoylglycerophosphoinositol, Vescicular
   1-Arachidonoylglycerophosphoinositol [extracellular] -> 1-Arachidonoylglycerophosphoinositol [cytosol]

7613. Transport of 1-Stearoylglycerophosphoinositol
   1-Stearoylglycerophosphoinositol [cytosol] -> 1-Stearoylglycerophosphoinositol [extracellular]

7614. Transport of 1-Stearoylglycerophosphoinositol, Vescicular
   1-Stearoylglycerophosphoinositol [extracellular] -> 1-Stearoylglycerophosphoinositol [cytosol]

7615. Transport of Sphingomyelin (D18:0/24:1)
   Sm (D18:0/24:1), Sphingomyelin [cytosol] -> Sm (D18:0/24:1), Sphingomyelin [extracellular]

7616. Transport of Sphingomyelin (D18:0/24:1) Vescicular Transport, EC 3.6.3.1
   Sm (D18:0/24:1), Sphingomyelin [extracellular] -> Sm (D18:0/24:1), Sphingomyelin [cytosol]

7617. Transport of Sphingomyelin (D18:0/24:1), Active Transport (arm)
   ATP + H2O + Sm (D18:0/24:1), Sphingomyelin -> pmet_MA-R11696  (cytosol)
   Genes: Abcb1a or Abcc1

7618. Transport of Sphingomyelin (D18:0/24:1), Active Transport (No1)
   5.2214e-06 prot_P21447 [cytosol] + pmet_MA-R11696 [cytosol] -> ADP [cytosol] + H+ [cytosol] + Pi [cytosol] + Sm (D18:0/24:1), Sphingomyelin [extracellular]
   Genes: Abcb1a

7619. Transport of Sphingomyelin (D18:0/24:1), Active Transport (No2)
   5.2214e-06 prot_O35379 [cytosol] + pmet_MA-R11696 [cytosol] -> ADP [cytosol] + H+ [cytosol] + Pi [cytosol] + Sm (D18:0/24:1), Sphingomyelin [extracellular]
   Genes: Abcc1

7620. Transport of Sphingomyelin (D18:1/14:0)
   Sm (D18:1/14:0), Sphingomyelin [cytosol] -> Sm (D18:1/14:0), Sphingomyelin [extracellular]

7621. Transport of Sphingomyelin (D18:1/14:0), Vescicular Transport, EC 3.6.3.1
   Sm (D18:1/14:0), Sphingomyelin [extracellular] -> Sm (D18:1/14:0), Sphingomyelin [cytosol]

7622. Transport of Sphingomyelin (D18:1/14:0), Active Transport (arm)
   ATP + H2O + Sm (D18:1/14:0), Sphingomyelin -> pmet_MA-R11698  (cytosol)
   Genes: Abcb1a or Abcc1

7623. Transport of Sphingomyelin (D18:1/14:0), Active Transport (No1)
   5.2214e-06 prot_P21447 [cytosol] + pmet_MA-R11698 [cytosol] -> ADP [cytosol] + H+ [cytosol] + Pi [cytosol] + Sm (D18:1/14:0), Sphingomyelin [extracellular]
   Genes: Abcb1a

7624. Transport of Sphingomyelin (D18:1/14:0), Active Transport (No2)
   5.2214e-06 prot_O35379 [cytosol] + pmet_MA-R11698 [cytosol] -> ADP [cytosol] + H+ [cytosol] + Pi [cytosol] + Sm (D18:1/14:0), Sphingomyelin [extracellular]
   Genes: Abcc1

7625. Transport of Sphingomyelin (D18:1/15:0)
   Sm (D18:1/15:0), Sphingomyelin [cytosol] -> Sm (D18:1/15:0), Sphingomyelin [extracellular]

7626. Transport of Sphingomyelin (D18:1/15:0), Vescicular Transport, EC 3.6.3.1
   Sm (D18:1/15:0), Sphingomyelin [extracellular] -> Sm (D18:1/15:0), Sphingomyelin [cytosol]

7627. Transport of Sphingomyelin (D18:1/15:0), Active Transport (arm)
   ATP + H2O + Sm (D18:1/15:0), Sphingomyelin -> pmet_MA-R11700  (cytosol)
   Genes: Abcb1a or Abcc1

7628. Transport of Sphingomyelin (D18:1/15:0), Active Transport (No1)
   5.2214e-06 prot_P21447 [cytosol] + pmet_MA-R11700 [cytosol] -> ADP [cytosol] + H+ [cytosol] + Pi [cytosol] + Sm (D18:1/15:0), Sphingomyelin [extracellular]
   Genes: Abcb1a

7629. Transport of Sphingomyelin (D18:1/15:0), Active Transport (No2)
   5.2214e-06 prot_O35379 [cytosol] + pmet_MA-R11700 [cytosol] -> ADP [cytosol] + H+ [cytosol] + Pi [cytosol] + Sm (D18:1/15:0), Sphingomyelin [extracellular]
   Genes: Abcc1

7630. Transport of Sphingomyelin (D18:1/16:0)
   Sm (D18:1/16:0), Sphingomyelin [cytosol] -> Sm (D18:1/16:0), Sphingomyelin [extracellular]

7631. Transport of Sphingomyelin (D18:1/16:0), Vescicular Transport, EC 3.6.3.1
   Sm (D18:1/16:0), Sphingomyelin [extracellular] -> Sm (D18:1/16:0), Sphingomyelin [cytosol]

7632. Transport of Sphingomyelin (D18:1/16:0), Active Transport (arm)
   ATP + H2O + Sm (D18:1/16:0), Sphingomyelin -> pmet_MA-R11702  (cytosol)
   Genes: Abcb1a or Abcc1

7633. Transport of Sphingomyelin (D18:1/16:0), Active Transport (No1)
   5.2214e-06 prot_P21447 [cytosol] + pmet_MA-R11702 [cytosol] -> ADP [cytosol] + H+ [cytosol] + Pi [cytosol] + Sm (D18:1/16:0), Sphingomyelin [extracellular]
   Genes: Abcb1a

7634. Transport of Sphingomyelin (D18:1/16:0), Active Transport (No2)
   5.2214e-06 prot_O35379 [cytosol] + pmet_MA-R11702 [cytosol] -> ADP [cytosol] + H+ [cytosol] + Pi [cytosol] + Sm (D18:1/16:0), Sphingomyelin [extracellular]
   Genes: Abcc1

7635. Transport of Sphingomyelin (D18:1/16:1)
   Sm (D18:1/16:1), Sphingomyelin [cytosol] -> Sm (D18:1/16:1), Sphingomyelin [extracellular]

7636. Transport of Sphingomyelin (D18:1/16:1), Vescicular Transport, EC 3.6.3.1
   Sm (D18:1/16:1), Sphingomyelin [extracellular] -> Sm (D18:1/16:1), Sphingomyelin [cytosol]

7637. Transport of Sphingomyelin (D18:1/16:1), Active Transport (arm)
   ATP + H2O + Sm (D18:1/16:1), Sphingomyelin -> pmet_MA-R11704  (cytosol)
   Genes: Abcb1a or Abcc1

7638. Transport of Sphingomyelin (D18:1/16:1), Active Transport (No1)
   5.2214e-06 prot_P21447 [cytosol] + pmet_MA-R11704 [cytosol] -> ADP [cytosol] + H+ [cytosol] + Pi [cytosol] + Sm (D18:1/16:1), Sphingomyelin [extracellular]
   Genes: Abcb1a

7639. Transport of Sphingomyelin (D18:1/16:1), Active Transport (No2)
   5.2214e-06 prot_O35379 [cytosol] + pmet_MA-R11704 [cytosol] -> ADP [cytosol] + H+ [cytosol] + Pi [cytosol] + Sm (D18:1/16:1), Sphingomyelin [extracellular]
   Genes: Abcc1

7640. Transport of Sphingomyelin (D18:1/17:0), EC 2.3.1.13
   Sm (D18:1/17:0), Sphingomyelin [cytosol] -> Sm (D18:1/17:0), Sphingomyelin [extracellular]

7641. Transport of Sphingomyelin (D18:1/17:0), Vescicular, EC 3.6.3.1
   Sm (D18:1/17:0), Sphingomyelin [extracellular] -> Sm (D18:1/17:0), Sphingomyelin [cytosol]

7642. Transport of Sphingomyelin (D18:1/17:0), Active (arm)
   ATP + H2O + Sm (D18:1/17:0), Sphingomyelin -> pmet_MA-R11706  (cytosol)
   Genes: Abcb1a or Abcc1

7643. Transport of Sphingomyelin (D18:1/17:0), Active (No1)
   5.2214e-06 prot_P21447 [cytosol] + pmet_MA-R11706 [cytosol] -> ADP [cytosol] + H+ [cytosol] + Pi [cytosol] + Sm (D18:1/17:0), Sphingomyelin [extracellular]
   Genes: Abcb1a

7644. Transport of Sphingomyelin (D18:1/17:0), Active (No2)
   5.2214e-06 prot_O35379 [cytosol] + pmet_MA-R11706 [cytosol] -> ADP [cytosol] + H+ [cytosol] + Pi [cytosol] + Sm (D18:1/17:0), Sphingomyelin [extracellular]
   Genes: Abcc1

7645. Transport of Sphingomyelin (D18:1/18:0)
   Sm (D18:1/18:0), Sphingomyelin [cytosol] -> Sm (D18:1/18:0), Sphingomyelin [extracellular]

7646. Transport of Sphingomyelin (D18:1/18:0), Vescicular
   Sm (D18:1/18:0), Sphingomyelin [extracellular] -> Sm (D18:1/18:0), Sphingomyelin [cytosol]

7647. Transport of Sphingomyelin (D18:1/18:0), Active (arm)
   ATP + H2O + Sm (D18:1/18:0), Sphingomyelin -> pmet_MA-R11708  (cytosol)
   Genes: Abcb1a or Abcc1

7648. Transport of Sphingomyelin (D18:1/18:0), Active (No1)
   5.2214e-06 prot_P21447 [cytosol] + pmet_MA-R11708 [cytosol] -> ADP [cytosol] + H+ [cytosol] + Pi [cytosol] + Sm (D18:1/18:0), Sphingomyelin [extracellular]
   Genes: Abcb1a

7649. Transport of Sphingomyelin (D18:1/18:0), Active (No2)
   5.2214e-06 prot_O35379 [cytosol] + pmet_MA-R11708 [cytosol] -> ADP [cytosol] + H+ [cytosol] + Pi [cytosol] + Sm (D18:1/18:0), Sphingomyelin [extracellular]
   Genes: Abcc1

7650. Transport of Sphingomyelin (D18:1/18:1)
   Sm (D18:1/18:1), Sphingomyelin [cytosol] -> Sm (D18:1/18:1), Sphingomyelin [extracellular]

7651. Transport of Sphingomyelin (D18:1/18:1), Vescicular
   Sm (D18:1/18:1), Sphingomyelin [extracellular] -> Sm (D18:1/18:1), Sphingomyelin [cytosol]

7652. Transport of Sphingomyelin (D18:1/18:1), Active (arm)
   ATP + H2O + Sm (D18:1/18:1), Sphingomyelin -> pmet_MA-R11710  (cytosol)
   Genes: Abcb1a or Abcc1

7653. Transport of Sphingomyelin (D18:1/18:1), Active (No1)
   5.2214e-06 prot_P21447 [cytosol] + pmet_MA-R11710 [cytosol] -> ADP [cytosol] + H+ [cytosol] + Pi [cytosol] + Sm (D18:1/18:1), Sphingomyelin [extracellular]
   Genes: Abcb1a

7654. Transport of Sphingomyelin (D18:1/18:1), Active (No2)
   5.2214e-06 prot_O35379 [cytosol] + pmet_MA-R11710 [cytosol] -> ADP [cytosol] + H+ [cytosol] + Pi [cytosol] + Sm (D18:1/18:1), Sphingomyelin [extracellular]
   Genes: Abcc1

7655. Transport of Sphingomyelin (D18:1/20:0)
   Sm (D18:1/20:0), Sphingomyelin [cytosol] -> Sm (D18:1/20:0), Sphingomyelin [extracellular]

7656. Transport of Sphingomyelin (D18:1/20:0), Vescicular
   Sm (D18:1/20:0), Sphingomyelin [extracellular] -> Sm (D18:1/20:0), Sphingomyelin [cytosol]

7657. Transport of Sphingomyelin (D18:1/20:0), Active (arm)
   ATP + H2O + Sm (D18:1/20:0), Sphingomyelin -> pmet_MA-R11712  (cytosol)
   Genes: Abcb1a or Abcc1

7658. Transport of Sphingomyelin (D18:1/20:0), Active (No1)
   5.2214e-06 prot_P21447 [cytosol] + pmet_MA-R11712 [cytosol] -> ADP [cytosol] + H+ [cytosol] + Pi [cytosol] + Sm (D18:1/20:0), Sphingomyelin [extracellular]
   Genes: Abcb1a

7659. Transport of Sphingomyelin (D18:1/20:0), Active (No2)
   5.2214e-06 prot_O35379 [cytosol] + pmet_MA-R11712 [cytosol] -> ADP [cytosol] + H+ [cytosol] + Pi [cytosol] + Sm (D18:1/20:0), Sphingomyelin [extracellular]
   Genes: Abcc1

7660. Transport of Sphingomyelin (D18:1/20:1)
   Sm (D18:1/20:1), Sphingomyelin [cytosol] -> Sm (D18:1/20:1), Sphingomyelin [extracellular]

7661. Transport of Sphingomyelin (D18:1/20:1), Vescicular
   Sm (D18:1/20:1), Sphingomyelin [extracellular] -> Sm (D18:1/20:1), Sphingomyelin [cytosol]

7662. Transport of Sphingomyelin (D18:1/20:1), Active (arm)
   ATP + H2O + Sm (D18:1/20:1), Sphingomyelin -> pmet_MA-R11714  (cytosol)
   Genes: Abcb1a or Abcc1

7663. Transport of Sphingomyelin (D18:1/20:1), Active (No1)
   5.2214e-06 prot_P21447 [cytosol] + pmet_MA-R11714 [cytosol] -> ADP [cytosol] + H+ [cytosol] + Pi [cytosol] + Sm (D18:1/20:1), Sphingomyelin [extracellular]
   Genes: Abcb1a

7664. Transport of Sphingomyelin (D18:1/20:1), Active (No2)
   5.2214e-06 prot_O35379 [cytosol] + pmet_MA-R11714 [cytosol] -> ADP [cytosol] + H+ [cytosol] + Pi [cytosol] + Sm (D18:1/20:1), Sphingomyelin [extracellular]
   Genes: Abcc1

7665. Transport of Sphingomyelin (D18:1/21:0)
   Sm (D18:1/21:0), Sphingomyelin [cytosol] -> Sm (D18:1/21:0), Sphingomyelin [extracellular]

7666. Transport of Sphingomyelin (D18:1/21:0), Vescicular
   Sm (D18:1/21:0), Sphingomyelin [extracellular] -> Sm (D18:1/21:0), Sphingomyelin [cytosol]

7667. Transport of Sphingomyelin (D18:1/21:0), Active (arm)
   ATP + H2O + Sm (D18:1/21:0), Sphingomyelin -> pmet_MA-R11716  (cytosol)
   Genes: Abcb1a or Abcc1

7668. Transport of Sphingomyelin (D18:1/21:0), Active (No1)
   5.2214e-06 prot_P21447 [cytosol] + pmet_MA-R11716 [cytosol] -> ADP [cytosol] + H+ [cytosol] + Pi [cytosol] + Sm (D18:1/21:0), Sphingomyelin [extracellular]
   Genes: Abcb1a

7669. Transport of Sphingomyelin (D18:1/21:0), Active (No2)
   5.2214e-06 prot_O35379 [cytosol] + pmet_MA-R11716 [cytosol] -> ADP [cytosol] + H+ [cytosol] + Pi [cytosol] + Sm (D18:1/21:0), Sphingomyelin [extracellular]
   Genes: Abcc1

7670. Transport of Sphingomyelin (D18:1/22:0)
   Sm (D18:1/22:0), Sphingomyelin [cytosol] -> Sm (D18:1/22:0), Sphingomyelin [extracellular]

7671. Transport of Sphingomyelin (D18:1/22:0), Vescicular Transport
   Sm (D18:1/22:0), Sphingomyelin [extracellular] -> Sm (D18:1/22:0), Sphingomyelin [cytosol]

7672. Transport of Sphingomyelin (D18:1/22:0), Active Transport (arm)
   ATP + H2O + Sm (D18:1/22:0), Sphingomyelin -> pmet_MA-R11718  (cytosol)
   Genes: Abcb1a or Abcc1

7673. Transport of Sphingomyelin (D18:1/22:0), Active Transport (No1)
   5.2214e-06 prot_P21447 [cytosol] + pmet_MA-R11718 [cytosol] -> ADP [cytosol] + H+ [cytosol] + Pi [cytosol] + Sm (D18:1/22:0), Sphingomyelin [extracellular]
   Genes: Abcb1a

7674. Transport of Sphingomyelin (D18:1/22:0), Active Transport (No2)
   5.2214e-06 prot_O35379 [cytosol] + pmet_MA-R11718 [cytosol] -> ADP [cytosol] + H+ [cytosol] + Pi [cytosol] + Sm (D18:1/22:0), Sphingomyelin [extracellular]
   Genes: Abcc1

7675. Transport of Sphingomyelin (D18:1/22:1), EC 2.3.1.13
   Sm (D18:1/22:1), Sphingomyelin [cytosol] -> Sm (D18:1/22:1), Sphingomyelin [extracellular]

7676. Transport of Sphingomyelin (D18:1/22:1), Vescicular
   Sm (D18:1/22:1), Sphingomyelin [extracellular] -> Sm (D18:1/22:1), Sphingomyelin [cytosol]

7677. Transport of Sphingomyelin (D18:1/22:1), Active (arm)
   ATP + H2O + Sm (D18:1/22:1), Sphingomyelin -> pmet_MA-R11720  (cytosol)
   Genes: Abcb1a or Abcc1

7678. Transport of Sphingomyelin (D18:1/22:1), Active (No1)
   5.2214e-06 prot_P21447 [cytosol] + pmet_MA-R11720 [cytosol] -> ADP [cytosol] + H+ [cytosol] + Pi [cytosol] + Sm (D18:1/22:1), Sphingomyelin [extracellular]
   Genes: Abcb1a

7679. Transport of Sphingomyelin (D18:1/22:1), Active (No2)
   5.2214e-06 prot_O35379 [cytosol] + pmet_MA-R11720 [cytosol] -> ADP [cytosol] + H+ [cytosol] + Pi [cytosol] + Sm (D18:1/22:1), Sphingomyelin [extracellular]
   Genes: Abcc1

7680. Transport of Sphingomyelin (D18:1/23:0)
   Sm (D18:1/23:0), Sphingomyelin [cytosol] -> Sm (D18:1/23:0), Sphingomyelin [extracellular]

7681. Transport of Sphingomyelin (D18:1/23:0), Vescicular
   Sm (D18:1/23:0), Sphingomyelin [extracellular] -> Sm (D18:1/23:0), Sphingomyelin [cytosol]

7682. Transport of Sphingomyelin (D18:1/23:0), Active (arm)
   ATP + H2O + Sm (D18:1/23:0), Sphingomyelin -> pmet_MA-R11722  (cytosol)
   Genes: Abcb1a or Abcc1

7683. Transport of Sphingomyelin (D18:1/23:0), Active (No1)
   5.2214e-06 prot_P21447 [cytosol] + pmet_MA-R11722 [cytosol] -> ADP [cytosol] + H+ [cytosol] + Pi [cytosol] + Sm (D18:1/23:0), Sphingomyelin [extracellular]
   Genes: Abcb1a

7684. Transport of Sphingomyelin (D18:1/23:0), Active (No2)
   5.2214e-06 prot_O35379 [cytosol] + pmet_MA-R11722 [cytosol] -> ADP [cytosol] + H+ [cytosol] + Pi [cytosol] + Sm (D18:1/23:0), Sphingomyelin [extracellular]
   Genes: Abcc1

7685. Transport of Sphingomyelin (D18:0/24:0)
   Sm (D18:0/24:0), Sphingomyelin [cytosol] -> Sm (D18:0/24:0), Sphingomyelin [extracellular]

7686. Transport of Sphingomyelin (D18:0/24:0), Vescicular Transport
   Sm (D18:0/24:0), Sphingomyelin [extracellular] -> Sm (D18:0/24:0), Sphingomyelin [cytosol]

7687. Transport of Sphingomyelin (D18:0/24:0), Active Transport (arm)
   ATP + H2O + Sm (D18:0/24:0), Sphingomyelin -> pmet_MA-R11724  (cytosol)
   Genes: Abcb1a or Abcc1

7688. Transport of Sphingomyelin (D18:0/24:0), Active Transport (No1)
   5.2214e-06 prot_P21447 [cytosol] + pmet_MA-R11724 [cytosol] -> ADP [cytosol] + H+ [cytosol] + Pi [cytosol] + Sm (D18:0/24:0), Sphingomyelin [extracellular]
   Genes: Abcb1a

7689. Transport of Sphingomyelin (D18:0/24:0), Active Transport (No2)
   5.2214e-06 prot_O35379 [cytosol] + pmet_MA-R11724 [cytosol] -> ADP [cytosol] + H+ [cytosol] + Pi [cytosol] + Sm (D18:0/24:0), Sphingomyelin [extracellular]
   Genes: Abcc1

7690. Transport of Sphingomyelin (D18:0/25:0)
   Sm (D18:0/25:0), Sphingomyelin [cytosol] -> Sm (D18:0/25:0), Sphingomyelin [extracellular]

7691. Transport of Sphingomyelin (D18:0/25:0), Vescicular Transport
   Sm (D18:0/25:0), Sphingomyelin [extracellular] -> Sm (D18:0/25:0), Sphingomyelin [cytosol]

7692. Transport of Sphingomyelin (D18:0/25:0), Active Transport (arm)
   ATP + H2O + Sm (D18:0/25:0), Sphingomyelin -> pmet_MA-R11726  (cytosol)
   Genes: Abcb1a or Abcc1

7693. Transport of Sphingomyelin (D18:0/25:0), Active Transport (No1)
   5.2214e-06 prot_P21447 [cytosol] + pmet_MA-R11726 [cytosol] -> ADP [cytosol] + H+ [cytosol] + Pi [cytosol] + Sm (D18:0/25:0), Sphingomyelin [extracellular]
   Genes: Abcb1a

7694. Transport of Sphingomyelin (D18:0/25:0), Active Transport (No2)
   5.2214e-06 prot_O35379 [cytosol] + pmet_MA-R11726 [cytosol] -> ADP [cytosol] + H+ [cytosol] + Pi [cytosol] + Sm (D18:0/25:0), Sphingomyelin [extracellular]
   Genes: Abcc1

7695. Transport of 2-Linoleoylglycerophosphocholine, Vescicular
   2-Linoleoylglycerophosphocholine [extracellular] -> 2-Linoleoylglycerophosphocholine [cytosol]

7696. Transport of 2-Linoleoylglycerophosphocholine (arm)
   ATP + H2O + 2-Linoleoylglycerophosphocholine -> pmet_MA-R11588  (cytosol)
   Genes: Abca1 or Abcb4 or Atp10a or Atp8b1 or Atp8b2

7697. Transport of 2-Linoleoylglycerophosphocholine (No1)
   5.2214e-06 prot_P41233 [cytosol] + pmet_MA-R11588 [cytosol] -> ADP [cytosol] + H+ [cytosol] + Pi [cytosol] + 2-Linoleoylglycerophosphocholine [extracellular]
   Genes: Abca1

7698. Transport of 2-Linoleoylglycerophosphocholine (No2)
   5.2214e-06 prot_P21440 [cytosol] + pmet_MA-R11588 [cytosol] -> ADP [cytosol] + H+ [cytosol] + Pi [cytosol] + 2-Linoleoylglycerophosphocholine [extracellular]
   Genes: Abcb4

7699. Transport of 2-Linoleoylglycerophosphocholine (No3)
   5.2214e-06 prot_O54827 [cytosol] + pmet_MA-R11588 [cytosol] -> ADP [cytosol] + H+ [cytosol] + Pi [cytosol] + 2-Linoleoylglycerophosphocholine [extracellular]
   Genes: Atp10a

7700. Transport of 2-Linoleoylglycerophosphocholine (No4)
   5.2214e-06 prot_Q148W0 [cytosol] + pmet_MA-R11588 [cytosol] -> ADP [cytosol] + H+ [cytosol] + Pi [cytosol] + 2-Linoleoylglycerophosphocholine [extracellular]
   Genes: Atp8b1

7701. Transport of 2-Linoleoylglycerophosphocholine (No5)
   5.2214e-06 prot_P98199 [cytosol] + pmet_MA-R11588 [cytosol] -> ADP [cytosol] + H+ [cytosol] + Pi [cytosol] + 2-Linoleoylglycerophosphocholine [extracellular]
   Genes: Atp8b2

7702. Transport of 2-Oleoylglycerophosphocholine, Vescicular
   2-Oleoylglycerophosphocholine [extracellular] -> 2-Oleoylglycerophosphocholine [cytosol]

7703. Transport of 2-Oleoylglycerophosphocholine (arm)
   ATP + H2O + 2-Oleoylglycerophosphocholine -> pmet_MA-R11589  (cytosol)
   Genes: Abca1 or Abcb4 or Atp10a or Atp8b1 or Atp8b2

7704. Transport of 2-Oleoylglycerophosphocholine (No1)
   5.2214e-06 prot_P41233 [cytosol] + pmet_MA-R11589 [cytosol] -> ADP [cytosol] + H+ [cytosol] + Pi [cytosol] + 2-Oleoylglycerophosphocholine [extracellular]
   Genes: Abca1

7705. Transport of 2-Oleoylglycerophosphocholine (No2)
   5.2214e-06 prot_P21440 [cytosol] + pmet_MA-R11589 [cytosol] -> ADP [cytosol] + H+ [cytosol] + Pi [cytosol] + 2-Oleoylglycerophosphocholine [extracellular]
   Genes: Abcb4

7706. Transport of 2-Oleoylglycerophosphocholine (No3)
   5.2214e-06 prot_O54827 [cytosol] + pmet_MA-R11589 [cytosol] -> ADP [cytosol] + H+ [cytosol] + Pi [cytosol] + 2-Oleoylglycerophosphocholine [extracellular]
   Genes: Atp10a

7707. Transport of 2-Oleoylglycerophosphocholine (No4)
   5.2214e-06 prot_Q148W0 [cytosol] + pmet_MA-R11589 [cytosol] -> ADP [cytosol] + H+ [cytosol] + Pi [cytosol] + 2-Oleoylglycerophosphocholine [extracellular]
   Genes: Atp8b1

7708. Transport of 2-Oleoylglycerophosphocholine (No5)
   5.2214e-06 prot_P98199 [cytosol] + pmet_MA-R11589 [cytosol] -> ADP [cytosol] + H+ [cytosol] + Pi [cytosol] + 2-Oleoylglycerophosphocholine [extracellular]
   Genes: Atp8b2

7709. Transport of 2-Stearoylglycerophosphocholine, Vescicular
   2-Stearoylglycerophosphocholine [extracellular] -> 2-Stearoylglycerophosphocholine [cytosol]

7710. Transport of 2-Stearoylglycerophosphocholine (arm)
   ATP + H2O + 2-Stearoylglycerophosphocholine -> pmet_MA-R11590  (cytosol)
   Genes: Abca1 or Abcb4 or Atp10a or Atp8b1 or Atp8b2

7711. Transport of 2-Stearoylglycerophosphocholine (No1)
   5.2214e-06 prot_P41233 [cytosol] + pmet_MA-R11590 [cytosol] -> ADP [cytosol] + H+ [cytosol] + Pi [cytosol] + 2-Stearoylglycerophosphocholine [extracellular]
   Genes: Abca1

7712. Transport of 2-Stearoylglycerophosphocholine (No2)
   5.2214e-06 prot_P21440 [cytosol] + pmet_MA-R11590 [cytosol] -> ADP [cytosol] + H+ [cytosol] + Pi [cytosol] + 2-Stearoylglycerophosphocholine [extracellular]
   Genes: Abcb4

7713. Transport of 2-Stearoylglycerophosphocholine (No3)
   5.2214e-06 prot_O54827 [cytosol] + pmet_MA-R11590 [cytosol] -> ADP [cytosol] + H+ [cytosol] + Pi [cytosol] + 2-Stearoylglycerophosphocholine [extracellular]
   Genes: Atp10a

7714. Transport of 2-Stearoylglycerophosphocholine (No4)
   5.2214e-06 prot_Q148W0 [cytosol] + pmet_MA-R11590 [cytosol] -> ADP [cytosol] + H+ [cytosol] + Pi [cytosol] + 2-Stearoylglycerophosphocholine [extracellular]
   Genes: Atp8b1

7715. Transport of 2-Stearoylglycerophosphocholine (No5)
   5.2214e-06 prot_P98199 [cytosol] + pmet_MA-R11590 [cytosol] -> ADP [cytosol] + H+ [cytosol] + Pi [cytosol] + 2-Stearoylglycerophosphocholine [extracellular]
   Genes: Atp8b2

7716. Transport of 1-Arachidonoyl-Glycero-3-Phosphocholine, Vescicular
   1-Arachidonoyl-Glycero-3-Phosphocholine [extracellular] -> 1-Arachidonoyl-Glycero-3-Phosphocholine [cytosol]

7717. Transport of 1-Arachidonoyl-Glycero-3-Phosphocholine (arm)
   ATP + H2O + 1-Arachidonoyl-Glycero-3-Phosphocholine -> pmet_MA-R11591  (cytosol)
   Genes: Abca1 or Abcb4 or Atp10a or Atp8b1 or Atp8b2

7718. Transport of 1-Arachidonoyl-Glycero-3-Phosphocholine (No1)
   5.2214e-06 prot_P41233 [cytosol] + pmet_MA-R11591 [cytosol] -> ADP [cytosol] + H+ [cytosol] + Pi [cytosol] + 1-Arachidonoyl-Glycero-3-Phosphocholine [extracellular]
   Genes: Abca1

7719. Transport of 1-Arachidonoyl-Glycero-3-Phosphocholine (No2)
   5.2214e-06 prot_P21440 [cytosol] + pmet_MA-R11591 [cytosol] -> ADP [cytosol] + H+ [cytosol] + Pi [cytosol] + 1-Arachidonoyl-Glycero-3-Phosphocholine [extracellular]
   Genes: Abcb4

7720. Transport of 1-Arachidonoyl-Glycero-3-Phosphocholine (No3)
   5.2214e-06 prot_O54827 [cytosol] + pmet_MA-R11591 [cytosol] -> ADP [cytosol] + H+ [cytosol] + Pi [cytosol] + 1-Arachidonoyl-Glycero-3-Phosphocholine [extracellular]
   Genes: Atp10a

7721. Transport of 1-Arachidonoyl-Glycero-3-Phosphocholine (No4)
   5.2214e-06 prot_Q148W0 [cytosol] + pmet_MA-R11591 [cytosol] -> ADP [cytosol] + H+ [cytosol] + Pi [cytosol] + 1-Arachidonoyl-Glycero-3-Phosphocholine [extracellular]
   Genes: Atp8b1

7722. Transport of 1-Arachidonoyl-Glycero-3-Phosphocholine (No5)
   5.2214e-06 prot_P98199 [cytosol] + pmet_MA-R11591 [cytosol] -> ADP [cytosol] + H+ [cytosol] + Pi [cytosol] + 1-Arachidonoyl-Glycero-3-Phosphocholine [extracellular]
   Genes: Atp8b2

7723. Transport of 1-Docosahexaenoylglycerophosphocholine, Vescicular
   1-Docosahexaenoylglycerophosphocholine [extracellular] -> 1-Docosahexaenoylglycerophosphocholine [cytosol]

7724. Transport of 1-Docosahexaenoylglycerophosphocholine (arm)
   ATP + H2O + 1-Docosahexaenoylglycerophosphocholine -> pmet_MA-R11592  (cytosol)
   Genes: Abca1 or Abcb4 or Atp10a or Atp8b1 or Atp8b2

7725. Transport of 1-Docosahexaenoylglycerophosphocholine (No1)
   5.2214e-06 prot_P41233 [cytosol] + pmet_MA-R11592 [cytosol] -> ADP [cytosol] + H+ [cytosol] + Pi [cytosol] + 1-Docosahexaenoylglycerophosphocholine [extracellular]
   Genes: Abca1

7726. Transport of 1-Docosahexaenoylglycerophosphocholine (No2)
   5.2214e-06 prot_P21440 [cytosol] + pmet_MA-R11592 [cytosol] -> ADP [cytosol] + H+ [cytosol] + Pi [cytosol] + 1-Docosahexaenoylglycerophosphocholine [extracellular]
   Genes: Abcb4

7727. Transport of 1-Docosahexaenoylglycerophosphocholine (No3)
   5.2214e-06 prot_O54827 [cytosol] + pmet_MA-R11592 [cytosol] -> ADP [cytosol] + H+ [cytosol] + Pi [cytosol] + 1-Docosahexaenoylglycerophosphocholine [extracellular]
   Genes: Atp10a

7728. Transport of 1-Docosahexaenoylglycerophosphocholine (No4)
   5.2214e-06 prot_Q148W0 [cytosol] + pmet_MA-R11592 [cytosol] -> ADP [cytosol] + H+ [cytosol] + Pi [cytosol] + 1-Docosahexaenoylglycerophosphocholine [extracellular]
   Genes: Atp8b1

7729. Transport of 1-Docosahexaenoylglycerophosphocholine (No5)
   5.2214e-06 prot_P98199 [cytosol] + pmet_MA-R11592 [cytosol] -> ADP [cytosol] + H+ [cytosol] + Pi [cytosol] + 1-Docosahexaenoylglycerophosphocholine [extracellular]
   Genes: Atp8b2

7730. Transport of 1-Eicosadienoylglycerophosphocholine (Delta 11, 14), Vescicular
   1-Eicosadienoylglycerophosphocholine (Delta 11,14) [extracellular] -> 1-Eicosadienoylglycerophosphocholine (Delta 11,14) [cytosol]

7731. Transport of 1-Eicosadienoylglycerophosphocholine (Delta 11, 14) (arm)
   ATP + H2O + 1-Eicosadienoylglycerophosphocholine (Delta 11,14) -> pmet_MA-R11593  (cytosol)
   Genes: Abca1 or Abcb4 or Atp10a or Atp8b1 or Atp8b2

7732. Transport of 1-Eicosadienoylglycerophosphocholine (Delta 11, 14) (No1)
   5.2214e-06 prot_P41233 [cytosol] + pmet_MA-R11593 [cytosol] -> ADP [cytosol] + H+ [cytosol] + Pi [cytosol] + 1-Eicosadienoylglycerophosphocholine (Delta 11,14) [extracellular]
   Genes: Abca1

7733. Transport of 1-Eicosadienoylglycerophosphocholine (Delta 11, 14) (No2)
   5.2214e-06 prot_P21440 [cytosol] + pmet_MA-R11593 [cytosol] -> ADP [cytosol] + H+ [cytosol] + Pi [cytosol] + 1-Eicosadienoylglycerophosphocholine (Delta 11,14) [extracellular]
   Genes: Abcb4

7734. Transport of 1-Eicosadienoylglycerophosphocholine (Delta 11, 14) (No3)
   5.2214e-06 prot_O54827 [cytosol] + pmet_MA-R11593 [cytosol] -> ADP [cytosol] + H+ [cytosol] + Pi [cytosol] + 1-Eicosadienoylglycerophosphocholine (Delta 11,14) [extracellular]
   Genes: Atp10a

7735. Transport of 1-Eicosadienoylglycerophosphocholine (Delta 11, 14) (No4)
   5.2214e-06 prot_Q148W0 [cytosol] + pmet_MA-R11593 [cytosol] -> ADP [cytosol] + H+ [cytosol] + Pi [cytosol] + 1-Eicosadienoylglycerophosphocholine (Delta 11,14) [extracellular]
   Genes: Atp8b1

7736. Transport of 1-Eicosadienoylglycerophosphocholine (Delta 11, 14) (No5)
   5.2214e-06 prot_P98199 [cytosol] + pmet_MA-R11593 [cytosol] -> ADP [cytosol] + H+ [cytosol] + Pi [cytosol] + 1-Eicosadienoylglycerophosphocholine (Delta 11,14) [extracellular]
   Genes: Atp8b2

7737. Transport of 1-Eicosatrienoylglycerophosphocholine (Delta 11, 14, 17), Vescicular
   1-Eicosatrienoylglycerophosphocholine (Delta 11, 14, 17) [extracellular] -> 1-Eicosatrienoylglycerophosphocholine (Delta 11, 14, 17) [cytosol]

7738. Transport of 1-Eicosatrienoylglycerophosphocholine (Delta 11, 14, 17) (arm)
   ATP + H2O + 1-Eicosatrienoylglycerophosphocholine (Delta 11, 14, 17) -> pmet_MA-R11594  (cytosol)
   Genes: Abca1 or Abcb4 or Atp10a or Atp8b1 or Atp8b2

7739. Transport of 1-Eicosatrienoylglycerophosphocholine (Delta 11, 14, 17) (No1)
   5.2214e-06 prot_P41233 [cytosol] + pmet_MA-R11594 [cytosol] -> ADP [cytosol] + H+ [cytosol] + Pi [cytosol] + 1-Eicosatrienoylglycerophosphocholine (Delta 11, 14, 17) [extracellular]
   Genes: Abca1

7740. Transport of 1-Eicosatrienoylglycerophosphocholine (Delta 11, 14, 17) (No2)
   5.2214e-06 prot_P21440 [cytosol] + pmet_MA-R11594 [cytosol] -> ADP [cytosol] + H+ [cytosol] + Pi [cytosol] + 1-Eicosatrienoylglycerophosphocholine (Delta 11, 14, 17) [extracellular]
   Genes: Abcb4

7741. Transport of 1-Eicosatrienoylglycerophosphocholine (Delta 11, 14, 17) (No3)
   5.2214e-06 prot_O54827 [cytosol] + pmet_MA-R11594 [cytosol] -> ADP [cytosol] + H+ [cytosol] + Pi [cytosol] + 1-Eicosatrienoylglycerophosphocholine (Delta 11, 14, 17) [extracellular]
   Genes: Atp10a

7742. Transport of 1-Eicosatrienoylglycerophosphocholine (Delta 11, 14, 17) (No4)
   5.2214e-06 prot_Q148W0 [cytosol] + pmet_MA-R11594 [cytosol] -> ADP [cytosol] + H+ [cytosol] + Pi [cytosol] + 1-Eicosatrienoylglycerophosphocholine (Delta 11, 14, 17) [extracellular]
   Genes: Atp8b1

7743. Transport of 1-Eicosatrienoylglycerophosphocholine (Delta 11, 14, 17) (No5)
   5.2214e-06 prot_P98199 [cytosol] + pmet_MA-R11594 [cytosol] -> ADP [cytosol] + H+ [cytosol] + Pi [cytosol] + 1-Eicosatrienoylglycerophosphocholine (Delta 11, 14, 17) [extracellular]
   Genes: Atp8b2

7744. Transport of 1-Heptadecanoylglycerophosphocholine, Vescicular
   1-Heptadecanoylglycerophosphocholine [extracellular] -> 1-Heptadecanoylglycerophosphocholine [cytosol]

7745. Transport of 1-Heptadecanoylglycerophosphocholine (arm)
   ATP + H2O + 1-Heptadecanoylglycerophosphocholine -> pmet_MA-R11595  (cytosol)
   Genes: Abca1 or Abcb4 or Atp10a or Atp8b1 or Atp8b2

7746. Transport of 1-Heptadecanoylglycerophosphocholine (No1)
   5.2214e-06 prot_P41233 [cytosol] + pmet_MA-R11595 [cytosol] -> ADP [cytosol] + H+ [cytosol] + Pi [cytosol] + 1-Heptadecanoylglycerophosphocholine [extracellular]
   Genes: Abca1

7747. Transport of 1-Heptadecanoylglycerophosphocholine (No2)
   5.2214e-06 prot_P21440 [cytosol] + pmet_MA-R11595 [cytosol] -> ADP [cytosol] + H+ [cytosol] + Pi [cytosol] + 1-Heptadecanoylglycerophosphocholine [extracellular]
   Genes: Abcb4